# Cardiolipin Biosynthesis CL(22:5(4Z,7Z,10Z,13Z,16Z)/18:2(9Z,12Z)/14:0/20:2(11Z,14Z)) (SMP0243235)

Organism: Homo sapiens
Category: Metabolite Pathway / Metabolic

## Reactions among these elements
1. Dihydroxyacetone phosphate + NADH => Glycerol 3-phosphate + NAD; enzyme: Glycerol-3-phosphate dehydrogenase [NAD(+)], cytoplasmic (GPD1)
2. Osbondoyl-CoA + Glycerol 3-phosphate => Coenzyme A + LysoPA(22:5(4Z,7Z,10Z,13Z,16Z)/0:0); enzyme: Glycerol-3-phosphate acyltransferase (GPAM)
3. LysoPA(22:5(4Z,7Z,10Z,13Z,16Z)/0:0) + Linoleoyl-CoA => PA(22:5(4Z,7Z,10Z,13Z,16Z)/18:2(9Z,12Z)) + Coenzyme A; enzyme: 1-Acyl-sn-glycerol-3-phosphate acyltransferase epsilon (AGPAT5)
4. Cytidine triphosphate + PA(22:5(4Z,7Z,10Z,13Z,16Z)/18:2(9Z,12Z)) => Pyrophosphate + CDP-DG(22:5(4Z,7Z,10Z,13Z,16Z)/18:2(9Z,12Z)); enzyme: Phosphatidate cytidylyltransferase 2 (CDS2)
5. CDP-DG(22:5(4Z,7Z,10Z,13Z,16Z)/18:2(9Z,12Z)) + Glycerol 3-phosphate => PGP(22:5(4Z,7Z,10Z,13Z,16Z)/18:2(9Z,12Z)) + Cytidine monophosphate; enzyme: CDP-diacylglycerol--glycerol-3-phosphate 3-phosphatidyltransferase, mitochondrial (PGS1)

## Proteins
Glycerol-3-phosphate dehydrogenase [NAD(+)], cytoplasmic (GPD1, P21695); 1-Acyl-sn-glycerol-3-phosphate acyltransferase epsilon (AGPAT5, Q9NUQ2); Phosphatidate cytidylyltransferase 2 (CDS2, O95674); CDP-diacylglycerol--glycerol-3-phosphate 3-phosphatidyltransferase, mitochondrial (PGS1, Q32NB8); Phosphatidylglycerophosphatase and protein-tyrosine phosphatase 1 (PTPMT1, Q8WUK0); Cardiolipin synthase (CRLS1, Q9UJA2); Glycerol-3-phosphate acyltransferase

## Genes in the diagram
GPAM

## Metabolites
CDP-DG(22:5(4Z,7Z,10Z,13Z,16Z)/18:2(9Z,12Z)); Coenzyme A; Cytidine monophosphate; Cytidine triphosphate; Dihydroxyacetone phosphate; Glycerol 3-phosphate; Hydrogen Ion; Linoleoyl-CoA; LysoPA(22:5(4Z,7Z,10Z,13Z,16Z)/0:0); NAD; NADH; Osbondoyl-CoA; PA(22:5(4Z,7Z,10Z,13Z,16Z)/18:2(9Z,12Z)); PG(16:0/16:0); PGP(22:5(4Z,7Z,10Z,13Z,16Z)/18:2(9Z,12Z)); Phosphate; Pyrophosphate; Water

## Description
Cardiolipin (CL) is an important component of the inner mitochondrial membrane where it constitutes about 20% of the total lipid composition. It is essential for the optimal function of numerous enzymes that are involved in mitochondrial energy metabolism (Wikipedia). Cardiolipin biosynthesis occurs mainly in the mitochondria, but there also exists an alternative synthesis route for CDP-diacylglycerol that takes place in the endoplasmic reticulum. This second route may supplement this pathway. All membrane-localized enzymes are coloured dark green in the image. First, dihydroxyacetone phosphate (or glycerone phosphate) from glycolysis is used by the cytosolic enzyme glycerol-3-phosphate dehydrogenase [NAD(+)] to synthesize sn-glycerol 3-phosphate. Second, the mitochondrial outer membrane enzyme glycerol-3-phosphate acyltransferase esterifies an acyl-group to the sn-1 position of sn-glycerol 3-phosphate to form 1-acyl-sn-glycerol 3-phosphate (lysophosphatidic acid or LPA). Third, the enzyme 1-acyl-sn-glycerol-3-phosphate acyltransferase converts LPA into phosphatidic acid (PA or 1,2-diacyl-sn-glycerol 3-phosphate) by esterifying an acyl-group to the sn-2 position of the glycerol backbone. PA is then transferred to the inner mitochondrial membrane to continue cardiolipin synthesis. Fourth, magnesium-dependent phosphatidate cytidylyltransferase catalyzes the conversion of PA into CDP-diacylglycerol. Fifth, CDP-diacylglycerol--glycerol-3-phosphate 3-phosphatidyltransferase synthesizes phosphatidylglycerophosphate (PGP). Sixth, phosphatidylglycerophosphatase and protein-tyrosine phosphatase dephosphorylates PGP to form phosphatidylglycerol (PG). Last, cardiolipin synthase catalyzes the synthesis of cardiolipin by transferring a phosphatidyl group from a second CDP-diacylglycerol to PG. It requires a divalent metal cation cofactor.

## References
PMID 16678169, PMID 21173190, PMID 22409430, PMID 16460752, PMID 24549054, PMID 7772607, PMID 14702039, PMID 17974005